Arginine and proline metabolism in Enterococcus faecium UAA944
Subsystem of AGORA2 Enterococcus faecium UAA944, a genome-scale metabolic model of Enterococcus faecium UAA944, version 2.01. It holds 12 reactions and 14 genes.

1. 5-deoxyadenosine nuclosidase
   5-Deoxyadenosine + H2O => 5-deoxyribose + Adenine  (cytosol)

2. Arginine deiminase, EC 3.5.3.6
   L-arginine + H2O => L-citrulline + Ammonium  (cytosol)
   Genes: SKO_RS09055

3. Carbamate kinase, EC 2.7.2.2
   ATP + CO2 + Ammonium <=> ADP + Carbamoyl phosphate + 2 H+  (cytosol)
   Genes: SKO_RS09065

4. L-Erythro-4-Hydroxyglutamate:2-Oxoglutarate Aminotransferase, EC 2.6.1.1
   2-Oxoglutarate + erythro-4-hydroxy-L-glutamate(1-) => 4-hydroxy-2-oxoglutarate(2-) + L-glutamate  (cytosol)
   Genes: SKO_RS07570 or SKO_RS08305 or SKO_RS12850

5. 2-dehydro-3-deoxy-phosphogluconate aldolase, EC 4.1.2.14
   4-hydroxy-2-oxoglutarate(2-) <=> glyoxylate + Pyruvate  (cytosol)
   Genes: (SKO_RS12120 or SKO_RS04715) and SKO_RS04715

6. glutamate 5-kinase, EC 2.7.2.11
   ATP + L-glutamate => ADP + L-Glutamate 5-phosphate  (cytosol)
   Genes: 1157465.3.1354.peg

7. Glutamate-5-semialdehyde dehydrogenase, reversible, EC 1.2.1.41
   L-Glutamate 5-phosphate + H+ + NADPH <=> L-Glutamate 5-semialdehyde + NADP+ + phosphate  (cytosol)
   Genes: 1157465.3.1353.peg

8. ornithine transacetylase, EC 2.3.1.35
   N(2)-acetyl-L-ornithine + L-glutamate <=> N-acetyl-L-glutamate(2-) + Ornithine  (cytosol)
   Genes: 1157465.3.1667_17.peg

9. ornithine cyclodeaminase, EC 4.3.1.12
   Ornithine => Ammonium + L-proline  (cytosol)
   Genes: 1157465.3.1238.peg or 1157465.3.1647.peg

10. L-ProlineNADP+ 5-oxidoreductase, EC 1.5.1.2
   NADP+ + L-proline <=> 1-Pyrroline-5-carboxylate + 2 H+ + NADPH  (cytosol)
   Genes: SKO_RS06280

11. L-ProlineNAD+ 5-Oxidoreductase, EC 1.5.1.2, 1.5.99.8
   NAD+ + L-proline => 1-Pyrroline-5-carboxylate + 2 H+ + NADH  (cytosol)
   Genes: SKO_RS06280

12. methylthioadenosine nucleosidase, EC 3.2.2.16
   5-Methylthioadenosine + H2O => 5-Methylthio-D-ribose + Adenine  (cytosol)
   Genes: SKO_RS12790 and SKO_RS12790

Genes: SKO_RS09055, SKO_RS09065, SKO_RS12120, SKO_RS04715, SKO_RS07570, SKO_RS08305, SKO_RS12850, 1157465.3.1353.peg, 1157465.3.1354.peg, SKO_RS12790, 1157465.3.1238.peg, 1157465.3.1647.peg, 1157465.3.1667_17.peg, SKO_RS06280